SRR9206497.asm1 (Gibbons-Lab/2021_microbiome_course_data): Glycine, serine and threonine metabolism
Organism: an organism or community that the file does not name
7 reactions and 9 genes.
The model file names no subsystems; reactions are grouped by the subsystem or pathway that their identifiers have in BiGG, VMH, KEGG or MetaCyc, so a group may be only a fragment of its pathway.

reaction | equation | compartment | EC | gene rule | PMID
CHOLD3 | Choline + Nicotinamide adenine dinucleotide phosphate → Betaine aldehyde + H+ + Nicotinamide adenine dinucleotide phosphate - reduced | cytosol | - | k141_67_12 or k141_99_30 | -
BETALDHx: Betaine-aldehyde dehydrogenase | Betaine aldehyde + H2O + Nicotinamide adenine dinucleotide → Glycine betaine + 2 H+ + Nicotinamide adenine dinucleotide - reduced | cytosol | 1.2.1.8 | - | -
GCCa: Glycine-cleavage complex | Glycine + H+ + Lipoylprotein S2X → S Aminomethyldihydrolipoylprotein CH6NS2X + CO2 | cytosol | 1.4.4.2 | k141_43_23 or (k141_43_23 and k141_48_4) or (k141_40_9 and k141_43_23 and k141_45_30) | -
OBDHc: 2-Oxobutanoate dehydrogenase, cytosolic | 2-Oxobutanoate + Coenzyme A + Nicotinamide adenine dinucleotide → CO2 + Nicotinamide adenine dinucleotide - reduced + Propanoyl-CoA | cytosol | - | k141_40_9 or k141_74_17 | -
SERDA | L-Serine → 2-aminoprop-2-enoate + H2O + H+ | cytosol | - | k141_106_3 | -
APDH | 2-aminoprop-2-enoate + H2O + H+ → Ammonium + Pyruvate | cytosol | - | - | -
SERR: Serine racemase | L-Serine ⇌ D-Serine | cytosol | 5.1.1.10, 5.1.1.18 | k141_104_16 | -